Pantothenate and CoA biosynthesis in Macaca mulatta
Subsystem of Path2Models BMID000000140466, a genome-scale metabolic model of Macaca mulatta. It holds 17 reactions and 19 genes.
The model assigns no subsystems; reactions are grouped by the KEGG pathway of their KEGG reaction, so a group may be only a fragment of its pathway. Arrows are two-way because the pipeline did not curate directions.

- H(+) + uracil + NADPH <-> NADP(+) + 5,6-dihydrouracil in the intracellular. 5,6-Dihydrouracil:NADP+ oxidoreductase (EC 1.3.1.1, 1.3.1.2), encoded by DPYD.
- H2O + 5,6-dihydrouracil <-> H(+) + N-carbamoyl-beta-alaninate in the intracellular. 5,6-Dihydrouracil amidohydrolase (EC 3.5.2.2), encoded by DPYS.
- 2 H(+) + H2O + N-carbamoyl-beta-alaninate <-> CO(2) + beta-alanine zwitterion + NH4(+) in the intracellular. N-Carbamoyl-beta-alanine amidohydrolase (EC 3.5.1.6), encoded by UPB1.
- H(+) + L-aspartate(1-) <-> CO(2) + beta-alanine zwitterion in the intracellular. L-aspartate 1-carboxy-lyase (beta-alanine-forming) (EC 4.1.1.11, 4.1.1.15), encoded by GAD2 or GAD1.
- H(+) + N-[(R)-4-phosphonatopantothenoyl]-L-cysteinate <-> CO(2) + D-pantetheine 4'-phosphate in the intracellular. N-[(R)-4'-Phosphopantothenoyl]-L-cysteine carboxy-lyase (EC 4.1.1.36), encoded by PPCDC.
- H2O + 3'-dephospho-CoA(2-) <-> 2 H(+) + AMP + D-pantetheine 4'-phosphate in the intracellular. Dephospho-CoA nucleotidohydrolase (EC 3.6.1.9), encoded by ENPP1 or ENPP3 or COASY.
- H(+) + D-pantetheine 4'-phosphate + ADP <-> pantetheine + ATP in the intracellular. ATP:pantothenate 4'-phosphotransferase (EC 2.7.1.33, 2.7.1.34), encoded by PANK3 or PANK4 or PANK1 or PANK2.
- pantetheine + H2O <-> cysteaminium + (R)-pantothenate in the intracellular. (R)-pantetheine amidohydrolase (EC 3.5.1.92), encoded by VNN2 or VNN1.
- H(+) + (R)-4'-phosphopantothenate + ADP <-> ATP + (R)-pantothenate in the intracellular. ATP:pantothenate 4'-phosphotransferase (EC 2.7.1.33), encoded by PANK3 or PANK4 or PANK1 or PANK2.
- H(+) + ATP + D-pantetheine 4'-phosphate <-> diphosphate(3-) + 3'-dephospho-CoA(2-) in the intracellular. ATP:pantetheine-4'-phosphate adenylyltransferase (EC 2.7.7.3), encoded by COASY or ENPP1 or ENPP3.
- H(+) + CoA + ADP <-> ATP + 3'-dephospho-CoA(2-) in the intracellular. ATP:dephospho-CoA 3'-phosphotransferase (EC 2.7.1.24), encoded by COASY.
- H(+) + diphosphate(3-) + AMP + N-[(R)-4-phosphonatopantothenoyl]-L-cysteinate <-> ATP + (R)-4'-phosphopantothenate + L-cysteine zwitterion in the intracellular. (R)-4'-Phosphopantothenate:L-cysteine ligase (EC 6.3.2.5), encoded by PPCS.
- (R)-4'-phosphopantothenate + L-cysteine zwitterion + CTP(3-) <-> H(+) + diphosphate(3-) + CMP + N-[(R)-4-phosphonatopantothenoyl]-L-cysteinate in the intracellular. (R)-4'-Phosphopantothenate:L-cysteine ligase (EC 6.3.2.5), encoded by PPCS.
- H(+) + N-[(R)-4-phosphonatopantothenoyl]-L-cysteinate + ADP <-> ATP + N-[(R)-pantothenoyl]-L-cysteinate in the intracellular. ATP:pantothenate 4'-phosphotransferase (EC 2.7.1.33), encoded by PANK3 or PANK4 or PANK1 or PANK2.
- H(+) + NADH(2-) + uracil <-> 5,6-dihydrouracil + NAD(+) in the intracellular. 5,6-Dihydrouracil:NAD+ oxidoreductase (EC 1.3.1.1), encoded by DPYD.
- 3-methyl-2-oxobutanoate + L-glutamate <-> L-valine zwitterion + 2-oxoglutarate in the intracellular. L-Valine:2-oxoglutarate aminotransferase (EC 2.6.1.42, 2.6.1.6), encoded by BCAT1 or BCAT2.
- CoA + apo-[acyl-carrier protein] <-> adenosine 3',5'-bisphosphate + holo-[acyl-carrier protein] in the intracellular. CoA:apo-[acyl-carrier-protein] pantetheinephosphotransferase (EC 2.7.8.-, 2.7.8.7), encoded by AASDHPPT.